Cardiolipin Biosynthesis CL(i-14:0/i-16:0/a-17:0/i-13:0)[rac] (SMP0447419)

Organism: Homo sapiens
Category: Metabolite Pathway / Metabolic

Description
Cardiolipin (CL) is an important component of the inner mitochondrial membrane where it constitutes about 20% of the total lipid composition. It is essential for the optimal function of numerous enzymes that are involved in mitochondrial energy metabolism (Wikipedia). Cardiolipin biosynthesis occurs mainly in the mitochondria, but there also exists an alternative synthesis route for CDP-diacylglycerol that takes place in the endoplasmic reticulum. This second route may supplement this pathway. All membrane-localized enzymes are coloured dark green in the image. First, dihydroxyacetone phosphate (or glycerone phosphate) from glycolysis is used by the cytosolic enzyme glycerol-3-phosphate dehydrogenase [NAD(+)] to synthesize sn-glycerol 3-phosphate. Second, the mitochondrial outer membrane enzyme glycerol-3-phosphate acyltransferase esterifies an acyl-group to the sn-1 position of sn-glycerol 3-phosphate to form 1-acyl-sn-glycerol 3-phosphate (lysophosphatidic acid or LPA). Third, the enzyme 1-acyl-sn-glycerol-3-phosphate acyltransferase converts LPA into phosphatidic acid (PA or 1,2-diacyl-sn-glycerol 3-phosphate) by esterifying an acyl-group to the sn-2 position of the glycerol backbone. PA is then transferred to the inner mitochondrial membrane to continue cardiolipin synthesis. Fourth, magnesium-dependent phosphatidate cytidylyltransferase catalyzes the conversion of PA into CDP-diacylglycerol. Fifth, CDP-diacylglycerol--glycerol-3-phosphate 3-phosphatidyltransferase synthesizes phosphatidylglycerophosphate (PGP). Sixth, phosphatidylglycerophosphatase and protein-tyrosine phosphatase dephosphorylates PGP to form phosphatidylglycerol (PG). Last, cardiolipin synthase catalyzes the synthesis of cardiolipin by transferring a phosphatidyl group from a second CDP-diacylglycerol to PG. It requires a divalent metal cation cofactor.

References
PMID 16678169, PMID 21173190, PMID 22409430, PMID 16460752, PMID 24549054, PMID 7772607, PMID 14702039, PMID 17974005